One subsystem of Path2Models BMID000000142506, a genome-scale metabolic model of Neisseria meningitidis serogroup B (strain G2136): 1 reaction and 4 genes.
The model assigns no subsystems; reactions are grouped by the KEGG pathway of their KEGG reaction, so a group may be only a fragment of its pathway. Arrows are two-way because the pipeline did not curate directions.

reaction | equation | compartment | EC | gene rule | PMID
Acetyl-CoA:carbon-dioxide ligase (ADP-forming) | H(+) + malonyl-CoA(5-) + ADP + phosphate <=> acetyl-CoA(4-) + ATP + bicarbonate | intracellular | 6.4.1.2 | NMBG2136_0358 or NMBG2136_0359 or NMBG2136_0626 or NMBG2136_1064 | -

Genes: NMBG2136_0358, NMBG2136_0359, NMBG2136_0626, NMBG2136_1064

Subsystem: Aflatoxin biosynthesis